iJR904 (JBEI/jqmm): Nucleotide Salvage Pathway
Organism: Escherichia coli str. K-12 substr. MG1655
86 reactions and 37 genes.

1. Adenylate kinase (ADK1), EC 2.7.4.3
   AMP + ATP <-> 2 ADP  (cytosol)
   Genes: adk [b0474]

2. Adentylate kinase (GTP) (ADK3), EC 2.7.4.10, 2.7.4.4
   AMP + GTP <-> ADP + GDP  (cytosol)
   Genes: adk [b0474]

3. Adentylate kinase (ITP) (ADK4)
   AMP + ITP <-> ADP + IDP  (cytosol)
   Genes: adk [b0474]

4. Adenylate cyclase (ADNCYC), EC 4.6.1.1
   ATP -> cAMP + Diphosphate  (cytosol)
   Genes: cyaA [b3806]

5. AMP nucleosidase (AMPN), EC 3.2.2.4
   AMP + H2O -> Adenine + alpha D Ribose 5 phosphate  (cytosol)
   Genes: amn [b1982]

6. Adenine deaminase (ADD), EC 3.5.4.2
   Adenine + H + H2O -> Hypoxanthine + Ammonium  (cytosol)
   Genes: adeD [b3665]

7. Hypoxanthine phosphoribosyltransferase (Hypoxanthine) (HXPRT), EC 2.4.2.8
   Hypoxanthine + 5 Phospho alpha D ribose 1 diphosphate -> IMP + Diphosphate  (cytosol)
   Genes: gpt [b0238] or hpt [b0125]

8. 5'-nucleotidase (IMP) (NTD11), EC 3.1.3.5
   H2O + IMP -> Inosine + Phosphate  (cytosol)
   Genes: ushA [b0480]

9. Insosine kinase (INSK), EC 2.7.1.73
   ATP + Inosine -> ADP + H + IMP  (cytosol)
   Genes: gsk [b0477]

10. Purine-nucleoside phosphorylase (Inosine) (PUNP5), EC 2.4.2.1
   Inosine + Phosphate <-> Hypoxanthine + alpha D Ribose 1 phosphate  (cytosol)
   Genes: xapA [b2407] or deoD [b4384]

11. Purine-nucleoside phosphorylase (Deoxyinosine) (PUNP6), EC 2.4.2.1
   Deoxyinosine + Phosphate <-> 2 Deoxy D ribose 1 phosphate + Hypoxanthine  (cytosol)
   Genes: xapA [b2407] or deoD [b4384]

12. Deoxyuridine phosphorylase (DURIPP), EC 2.4.2.1, 2.4.2.2, 2.4.2.3
   Deoxyuridine + Phosphate <-> 2 Deoxy D ribose 1 phosphate + Uracil  (cytosol)
   Genes: deoA [b4382] or deoD [b4384]

13. Purine-nucleoside phosphorylase (Deoxyadenosine) (PUNP2), EC 2.4.2.1
   Deoxyadenosine + Phosphate <-> 2 Deoxy D ribose 1 phosphate + Adenine  (cytosol)
   Genes: xapA [b2407] or deoD [b4384]

14. Purine-nucleoside phosphorylase (Deoxyguanosine) (PUNP4), EC 2.4.2.1
   Deoxyguanosine + Phosphate <-> 2 Deoxy D ribose 1 phosphate + Guanine  (cytosol)
   Genes: xapA [b2407] or deoD [b4384]

15. Thymidine phosphorylase (TMDPP), EC 2.4.2.4
   Phosphate + Thymidine <-> 2 Deoxy D ribose 1 phosphate + Thymine  (cytosol)
   Genes: deoA [b4382]

16. Guanine deaminase (GUAD), EC 3.5.4.3
   Guanine + H + H2O -> Ammonium + Xanthine  (cytosol)
   Genes: guaD [b2883]

17. Purine-nucleoside phosphorylase (Xanthosine) (PUNP7), EC 2.4.2.1
   Phosphate + Xanthosine <-> alpha D Ribose 1 phosphate + Xanthine  (cytosol)
   Genes: xapA [b2407] or deoD [b4384]

18. Purine-nucleoside phosphorylase (Adenosine) (PUNP1), EC 2.4.2.1
   Adenosine + Phosphate <-> Adenine + alpha D Ribose 1 phosphate  (cytosol)
   Genes: xapA [b2407] or deoD [b4384]

19. Adenine phosphoribosyltransferase (ADPT), EC 2.4.2.7
   Adenine + 5 Phospho alpha D ribose 1 diphosphate -> AMP + Diphosphate  (cytosol)
   Genes: apt [b0469]

20. Purine-nucleoside phosphorylase (Guanosine) (PUNP3), EC 2.4.2.1
   Guanosine + Phosphate <-> Guanine + alpha D Ribose 1 phosphate  (cytosol)
   Genes: xapA [b2407] or deoD [b4384]

21. Guanine phosphoribosyltransferase (GUAPRT), EC 2.4.2.8
   Guanine + 5 Phospho alpha D ribose 1 diphosphate -> GMP + Diphosphate  (cytosol)
   Genes: gpt [b0238] or hpt [b0125]

22. Guanylate kinase (GMP:ATP) (GK1), EC 2.7.4.8
   ATP + GMP <-> ADP + GDP  (cytosol)
   Genes: gmk [b3648]

23. 5'-nucleotidase (GMP) (NTD9), EC 3.1.3.5
   GMP + H2O -> Guanosine + Phosphate  (cytosol)
   Genes: ushA [b0480]

24. Guanosine kinase (GSNK), EC 2.7.1.73
   ATP + Guanosine -> ADP + GMP + H  (cytosol)
   Genes: gsk [b0477]

25. Pyrimidine-nucleoside phosphorylase (uracil) (PYNP2r), EC 2.4.2.2
   Phosphate + Uridine <-> alpha D Ribose 1 phosphate + Uracil  (cytosol)
   Genes: udp [b3831]

26. Uracil phosphoribosyltransferase (UPPRT), EC 2.4.2.9
   5 Phospho alpha D ribose 1 diphosphate + Uracil -> Diphosphate + UMP  (cytosol)
   Genes: upp [b2498]

27. 5'-nucleotidase (UMP) (NTD2), EC 3.1.3.5
   H2O + UMP -> Phosphate + Uridine  (cytosol)
   Genes: ushA [b0480]

28. Uridine kinase (GTP:Uridine) (URIK2), EC 2.7.1.48
   GTP + Uridine -> GDP + H + UMP  (cytosol)
   Genes: udk [b2066]

29. UMP kinase (UMPK), EC 2.7.4.14
   ATP + UMP <-> ADP + UDP  (cytosol)
   Genes: cmk [b0910] or pyrH [b0171]

30. Xanthine phosphoribosyltransferase (XPPT), EC 2.4.2.22
   5 Phospho alpha D ribose 1 diphosphate + Xanthine -> Diphosphate + Xanthosine 5 phosphate  (cytosol)
   Genes: gpt [b0238]

31. 5'-nucleotidase (XMP) (NTD10), EC 3.1.3.5
   H2O + Xanthosine 5 phosphate -> Phosphate + Xanthosine  (cytosol)
   Genes: ushA [b0480]

32. Ap4A hydrolase (AP4AH), EC 3.6.1.41
   P1 P4 Bis 5 adenosyl tetraphosphate + H2O -> 2 ADP + 2 H  (cytosol)
   Genes: apaH [b0049]

33. Ap5A hydrolase (AP5AH), EC 3.6.1.61
   P1 P5 Bis 5 adenosyl pentaphosphate + H2O -> ADP + ATP + 2 H  (cytosol)
   Genes: apaH [b0049]

34. CMP nucleosidase (CMPN), EC 3.2.2.10
   CMP + H2O -> Cytosine + alpha D Ribose 5 phosphate  (cytosol)

35. Cytosine deaminase (CSND), EC 3.5.4.1
   Cytosine + H + H2O -> Ammonium + Uracil  (cytosol)
   Genes: codA [b0337]

36. Cytidylate kinase (CMP) (CYTK1), EC 2.7.4.14
   ATP + CMP <-> ADP + CDP  (cytosol)
   Genes: cmk [b0910]

37. Nucleoside-diphosphate kinase (ATP:CDP) (NDPK3), EC 2.7.4.6
   ATP + CDP <-> ADP + CTP  (cytosol)
   Genes: ndk [b2518]

38. Nucleoside triphosphate pyrophosphorylase (ctp) (NTPP4), EC 3.6.1.65, 3.6.1.8, 3.6.1.9
   CTP + H2O -> CMP + H + Diphosphate  (cytosol)
   Genes: mazG [b2781]

39. Ribonucleoside triphosphate reductase  CTP (RNTR3), EC 1.17.4.2
   CTP + Reduced thioredoxin -> dCTP + H2O + Oxidized thioredoxin  (cytosol)
   Genes: nrdD [b4238]

40. DCTP deaminase (DCTPD), EC 3.5.4.13
   dCTP + H + H2O -> dUTP + Ammonium  (cytosol)
   Genes: dcd [b2065]

41. DUTP diphosphatase (DUTPDP), EC 3.6.1.23
   dUTP + H2O -> dUMP + H + Diphosphate  (cytosol)
   Genes: dut [b3640]

42. 5'-nucleotidase (dUMP) (NTD1), EC 3.1.3.5
   dUMP + H2O -> Deoxyuridine + Phosphate  (cytosol)
   Genes: ushA [b0480]

43. Deoxyuridine kinase (ATP:Deoxyuridine) (DURIK1), EC 2.7.1.145, 2.7.1.21
   ATP + Deoxyuridine -> ADP + dUMP + H  (cytosol)
   Genes: tdk [b1238]

44. Thymidylate synthase (TMDS), EC 2.1.1.45
   dUMP + 5 10 Methylenetetrahydrofolate -> 7 8 Dihydrofolate + dTMP  (cytosol)
   Genes: thyA [b2827]

45. DTMP kinase (DTMPK), EC 2.7.4.9
   ATP + dTMP <-> ADP + dTDP  (cytosol)
   Genes: tmk [b1098]

46. Nucleoside-diphosphate kinase (ATP:dTDP) (NDPK4), EC 2.7.4.6
   ATP + dTDP <-> ADP + dTTP  (cytosol)
   Genes: ndk [b2518]

47. Nucleoside triphosphate pyrophosphorylase (dttp) (NTPP7), EC 3.6.1.19, 3.6.1.9
   dTTP + H2O -> dTMP + H + Diphosphate  (cytosol)
   Genes: mazG [b2781]

48. 5'-nucleotidase (dTMP) (NTD5), EC 3.1.3.5
   dTMP + H2O -> Phosphate + Thymidine  (cytosol)
   Genes: ushA [b0480]

49. Thymidine kinase (ATP:thymidine) (TMDK1), EC 2.7.1.21
   ATP + Thymidine -> ADP + dTMP + H  (cytosol)
   Genes: tdk [b1238]

50. Uridylate kinase (dUMP) (URIDK2r), EC 2.7.4.13, 2.7.4.4, 2.7.4.9
   ATP + dUMP <-> ADP + dUDP  (cytosol)
   Genes: pyrH [b0171]

51. Nucleoside-diphosphate kinase (ATP:dUDP) (NDPK6), EC 2.7.4.6
   ATP + dUDP <-> ADP + dUTP  (cytosol)
   Genes: ndk [b2518]

52. Nucleoside-diphosphate kinase (ATP:dCDP) (NDPK7), EC 2.7.4.6
   ATP + dCDP <-> ADP + dCTP  (cytosol)
   Genes: ndk [b2518]

53. Nucleoside triphosphate pyrophosphorylase (dctp) (NTPP3), EC 3.6.1.12, 3.6.1.65, 3.6.1.9
   dCTP + H2O -> dCMP + H + Diphosphate  (cytosol)
   Genes: mazG [b2781]

54. Cytidylate kinase (dCMP) (CYTK2), EC 2.7.4.14
   ATP + dCMP <-> ADP + dCDP  (cytosol)
   Genes: cmk [b0910]

55. 5'-nucleotidase (dCMP) (NTD3), EC 3.1.3.5
   dCMP + H2O -> Deoxycytidine + Phosphate  (cytosol)
   Genes: ushA [b0480]

56. Deoxycytidine deaminase (DCYTD), EC 3.5.4.14
   Deoxycytidine + H + H2O -> Deoxyuridine + Ammonium  (cytosol)
   Genes: cdd [b2143]

57. Ribonucleoside-diphosphate reductase (CDP) (RNDR3), EC 1.17.4.1
   CDP + Reduced thioredoxin -> dCDP + H2O + Oxidized thioredoxin  (cytosol)
   Genes: (nrdA [b2234] and nrdB [b2235]) or (nrdE [b2675] and nrdF [b2676])

58. Gp4G hydrolase (GP4GH)
   P1 P4 Bis 5 guanosyl tetraphosphate + H2O -> 2 GDP + 2 H  (cytosol)
   Genes: apaH [b0049]

59. Nucleoside-diphosphate kinase (ATP:GDP) (NDPK1), EC 2.7.4.6
   ATP + GDP <-> ADP + GTP  (cytosol)
   Genes: ndk [b2518]

60. Nucleoside-diphosphate kinase (ATP:UDP) (NDPK2), EC 2.7.4.6
   ATP + UDP <-> ADP + UTP  (cytosol)
   Genes: ndk [b2518]

61. Nucleoside triphosphate pyrophosphorylase (utp) (NTPP8), EC 3.6.1.8, 3.6.1.9
   H2O + UTP -> H + Diphosphate + UMP  (cytosol)
   Genes: mazG [b2781]

62. Ribonucleoside triphosphate reductase  UTP (RNTR4), EC 1.17.4.2
   Reduced thioredoxin + UTP -> dUTP + H2O + Oxidized thioredoxin  (cytosol)
   Genes: nrdD [b4238]

63. 5'-nucleotidase (CMP) (NTD4), EC 3.1.3.5
   CMP + H2O -> Cytidine + Phosphate  (cytosol)
   Genes: ushA [b0480]

64. Cytidine deaminase (CYTD), EC 3.5.4.5
   Cytidine + H + H2O -> Ammonium + Uridine  (cytosol)
   Genes: cdd [b2143]

65. Cytidine kinase (GTP) (CYTDK2), EC 2.7.1.213, 2.7.1.48
   Cytidine + GTP -> CMP + GDP + H  (cytosol)
   Genes: udk [b2066]

66. 5'-nucleotidase (AMP) (NTD7), EC 3.1.3.5
   AMP + H2O -> Adenosine + Phosphate  (cytosol)
   Genes: ushA [b0480]

67. Adenosine deaminase (ADA), EC 3.5.4.4
   Adenosine + H + H2O -> Inosine + Ammonium  (cytosol)
   Genes: add [b1623]

68. Adenosine kinase (ADNK1), EC 2.7.1.20
   Adenosine + ATP -> ADP + AMP + H  (cytosol)
   Genes: adk [b0474]

69. Nucleoside triphosphate pyrophosphorylase (gtp) (NTPP2), EC 3.6.1.-, 3.6.1.8, 3.6.1.9
   GTP + H2O -> GMP + H + Diphosphate  (cytosol)
   Genes: mutT [b0099] or mazG [b2781]

70. Nucleoside triphosphate pyrophosphorylase (atp) (NTPP6), EC 3.6.1.8, 3.6.1.9
   ATP + H2O -> AMP + H + Diphosphate  (cytosol)
   Genes: mazG [b2781]

71. Nucleoside triphosphate tripolyhydrolase (NTPTP2), EC 3.1.5.1
   GTP + H2O -> Guanosine + Inorganic triphosphate  (cytosol)
   Genes: dgt [b0160]

72. Ribonucleoside-diphosphate reductase (ADP) (RNDR1), EC 1.17.4.1
   ADP + Reduced thioredoxin -> dADP + H2O + Oxidized thioredoxin  (cytosol)
   Genes: nrdA [b2234] and nrdB [b2235]

73. Deoxyadenylate kinase (DADK), EC 2.7.4.11
   ATP + dAMP <-> ADP + dADP  (cytosol)
   Genes: adk [b0474]

74. Nucleoside-diphosphate kinase (ATP:dADP) (NDPK8), EC 2.7.4.6
   ATP + dADP <-> ADP + dATP  (cytosol)
   Genes: ndk [b2518]

75. Nucleoside triphosphate pyrophosphorylase (datp) (NTPP5), EC 3.6.1.19, 3.6.1.9
   dATP + H2O -> dAMP + H + Diphosphate  (cytosol)
   Genes: mazG [b2781]

76. 5'-nucleotidase (dAMP) (NTD6), EC 3.1.3.5
   dAMP + H2O -> Deoxyadenosine + Phosphate  (cytosol)
   Genes: ushA [b0480]

77. Deoxyadenosine deaminase (DADA), EC 3.5.4.4
   Deoxyadenosine + H + H2O -> Deoxyinosine + Ammonium  (cytosol)
   Genes: add [b1623]

78. Ribonucleoside-diphosphate reductase (GDP) (RNDR2), EC 1.17.4.1
   GDP + Reduced thioredoxin -> dGDP + H2O + Oxidized thioredoxin  (cytosol)
   Genes: nrdA [b2234] and nrdB [b2235]

79. Deoxyguanylate kinase (dGMP:ATP) (DGK1), EC 2.7.4.8
   ATP + dGMP <-> ADP + dGDP  (cytosol)
   Genes: gmk [b3648]

80. Nucleoside-diphosphate kinase (ATP:dGDP) (NDPK5), EC 2.7.4.6
   ATP + dGDP <-> ADP + dGTP  (cytosol)
   Genes: ndk [b2518]

81. Nucleoside triphosphate pyrophosphorylase (dgtp) (NTPP1), EC 3.6.1.-, 3.6.1.19, 3.6.1.9
   dGTP + H2O -> dGMP + H + Diphosphate  (cytosol)
   Genes: mutT [b0099] or mazG [b2781]

82. 5'-nucleotidase (dGMP) (NTD8), EC 3.1.3.5
   dGMP + H2O -> Deoxyguanosine + Phosphate  (cytosol)
   Genes: ushA [b0480]

83. Nucleoside triphosphate tripolyhydrolase (NTPTP1), EC 3.1.5.1
   dGTP + H2O -> Deoxyguanosine + Inorganic triphosphate  (cytosol)
   Genes: dgt [b0160]

84. Ribonucleoside-diphosphate reductase (UDP) (RNDR4), EC 1.17.4.1
   Reduced thioredoxin + UDP -> dUDP + H2O + Oxidized thioredoxin  (cytosol)
   Genes: nrdA [b2234] and nrdB [b2235]

85. Ribonucleoside triphosphate reductase  ATP (RNTR1), EC 1.17.4.2
   ATP + Reduced thioredoxin -> dATP + H2O + Oxidized thioredoxin  (cytosol)
   Genes: nrdD [b4238]

86. Ribonucleoside triphosphate reductase  GTP (RNTR2), EC 1.17.4.2
   GTP + Reduced thioredoxin -> dGTP + H2O + Oxidized thioredoxin  (cytosol)
   Genes: nrdD [b4238]

Genes: add, adeD, adk, cyaA, apt, amn, apaH, codA, cdd, udk, cmk, dcd, gmk, tmk, tdk, deoA, deoD, dut, gsk, guaD, gpt, hpt, ndk, ushA, mutT, mazG, dgt, xapA, udp, nrdA, nrdB, nrdE, nrdF, nrdD, thyA, pyrH, upp